dTDP-N-acetylthomosamine biosynthesis in an organism or community that the file does not name
Subsystem of 4_gapfilling_aucome (AuReMe/MeneVal), a genome-scale metabolic model of an organism or community that the file does not name. It holds 4 reactions and 5 genes.

1. Glucose-1-phosphate thymidylyltransferase
   dTTP + H+ + α-D-glucopyranose 1-phosphate => dTDP-α-D-glucose + diphosphate  (cytosol)
   Genes: (c4709) or (c2489)

2. dTDP-glucose 4,6-dehydratase
   dTDP-α-D-glucose => H2O + dTDP-4-dehydro-6-deoxy-α-D-glucopyranose  (cytosol)
   Genes: c4708

3. dTDP-4-amino-4,6-dideoxy-D-galactose:2-oxoglutarate aminotransferase
   dTDP-4-amino-4,6-dideoxy-α-D-galactose + 2-oxoglutarate <=> dTDP-4-dehydro-6-deoxy-α-D-glucopyranose + L-glutamate  (cytosol)
   Genes: c4711

4. dTDP-4-amino-4,6-dideoxy-D-glucose acetyltransferase
   acetyl-CoA + dTDP-4-amino-4,6-dideoxy-α-D-galactose => H+ + dTDP-4-acetamido-α-D-fucose + coenzyme A  (cytosol)
   Genes: c4710